Path2Models BMID000000140219: beta-Alanine metabolism
Organism: Klebsiella pneumoniae subsp. pneumoniae NTUH-K2044
11 reactions and 13 genes.
The model assigns no subsystems; reactions are grouped by the KEGG pathway of their KEGG reaction, so a group may be only a fragment of its pathway. Arrows are two-way because the pipeline did not curate directions.

- H2O + 4-ammoniobutanal + NAD(+) <-> 2 H(+) + NADH(2-) + 4-aminobutanoate in the intracellular. 4-aminobutanal:NAD+ 1-oxidoreductase (EC 1.2.1.-, 1.2.1.19, 1.2.1.3), encoded by KP1_2989 or KP1_4252. KEGG R02549.
- CoA + 3-oxopropanoate + NAD(+) <-> NADH(2-) + CO(2) + acetyl-CoA(4-) in the intracellular. 3-Oxopropanoate:NAD+ oxidoreductase (decarboxylating, CoA-acetylating) (EC 1.2.1.-, 1.2.1.18, 1.2.1.27), encoded by KP1_0552. KEGG R00705.
- CO(2) + acetyl-CoA(4-) + NADPH <-> CoA + 3-oxopropanoate + NADP(+) in the intracellular. 3-Oxopropanoate:NADP+ oxidoreductase (decarboxylating, CoA-acetylating) (EC 1.2.1.-, 1.2.1.18), encoded by KP1_0552. KEGG R00706.
- 3-oxopropanoate + L-glutamate <-> beta-alanine zwitterion + 2-oxoglutarate in the intracellular. beta-alanine:2-oxoglutarate aminotransferase (EC 2.6.1.19, 2.6.1.55), encoded by KP1_1518 or KP1_1101 or KP1_5161. KEGG R00908.
- H(+) + diphosphate(3-) + AMP + (R)-pantothenate <-> beta-alanine zwitterion + ATP + (R)-pantoate in the intracellular. (R)-Pantoate:beta-alanine ligase (AMP-forming) (EC 6.3.2.1), encoded by KP1_0967. KEGG R02473.
- H(+) + L-aspartate(1-) <-> CO(2) + beta-alanine zwitterion in the intracellular. L-aspartate 1-carboxy-lyase (beta-alanine-forming) (EC 4.1.1.11, 4.1.1.15), encoded by KP1_0966. KEGG R00489.
- H2O + 3-ammoniopropanal + NAD(+) <-> 2 H(+) + NADH(2-) + beta-alanine zwitterion in the intracellular. 3-aminopropanal:NAD+ oxidoreductase (EC 1.2.1.-, 1.2.1.19, 1.2.1.3, 1.2.1.5, 1.2.1.8), encoded by KP1_4252. KEGG R00904.
- 3-oxopropanoate + L-alanine zwitterion <-> beta-alanine zwitterion + pyruvate in the intracellular. L-Alanine:3-oxopropanoate aminotransferase (EC 2.6.1.18), encoded by KP1_1101 or KP1_1518 or KP1_5161. KEGG R00907.
- H(+) + 5'-S-methyl-5'-thioadenosine + spermine(4+) <-> spermidine(3+) + S-adenosylmethioninaminium in the intracellular. S-adenosylmethioninamine:spermidine 3-aminopropyltransferase (EC 2.5.1.16, 2.5.1.22), encoded by KP1_0952. KEGG R02869.
- H2O + acryloyl-CoA(4-) <-> 3-hydroxypropanoyl-CoA(4-) in the intracellular. 3-Hydroxypropionyl-CoA hydro-lyase (EC 4.2.1.116, 4.2.1.17), encoded by KP1_0203 or KP1_2477 or KP1_3973. KEGG R03045.
- H2O + propane-1,3-diamine + dioxygen <-> NH4(+) + hydrogen peroxide + 3-ammoniopropanal in the intracellular. primary-amine oxidase (EC 1.4.3.21, 1.4.3.22, 1.4.3.6), encoded by KP1_2469. KEGG R03139.